# Cardiolipin Biosynthesis CL(15:0/a-17:0/a-25:0/a-25:0) (SMP0222733, PW224426)

Organism: Homo sapiens
Category: Metabolite Pathway / Metabolic

## Summary
Cardiolipin (CL) is an important component of the inner mitochondrial membrane where it constitutes about 20% of the total lipid composition. It is essential for the optimal function of numerous enzymes that are involved in mitochondrial energy metabolism (Wikipedia). Cardiolipin biosynthesis occurs mainly in the mitochondria, but there also exists an alternative synthesis route for CDP-diacylglycerol that takes place in the endoplasmic reticulum. This second route may supplement this pathway. All membrane-localized enzymes are coloured dark green in the image. First, dihydroxyacetone phosphate (or glycerone phosphate) from glycolysis is used by the cytosolic enzyme glycerol-3-phosphate dehydrogenase [NAD(+)] to synthesize sn-glycerol 3-phosphate. Second, the mitochondrial outer membrane enzyme glycerol-3-phosphate acyltransferase esterifies an acyl-group to the sn-1 position of sn-glycerol 3-phosphate to form 1-acyl-sn-glycerol 3-phosphate (lysophosphatidic acid or LPA). Third, the enzyme 1-acyl-sn-glycerol-3-phosphate acyltransferase converts LPA into phosphatidic acid (PA or 1,2-diacyl-sn-glycerol 3-phosphate) by esterifying an acyl-group to the sn-2 position of the glycerol backbone. PA is then transferred to the inner mitochondrial membrane to continue cardiolipin synthesis. Fourth, magnesium-dependent phosphatidate cytidylyltransferase catalyzes the conversion of PA into CDP-diacylglycerol. Fifth, CDP-diacylglycerol--glycerol-3-phosphate 3-phosphatidyltransferase synthesizes phosphatidylglycerophosphate (PGP). Sixth, phosphatidylglycerophosphatase and protein-tyrosine phosphatase dephosphorylates PGP to form phosphatidylglycerol (PG). Last, cardiolipin synthase catalyzes the synthesis of cardiolipin by transferring a phosphatidyl group from a second CDP-diacylglycerol to PG. It requires a divalent metal cation cofactor.

## Reactions among these elements
1. Dihydroxyacetone phosphate + NADH => Glycerol 3-phosphate + NAD; catalyst: Glycerol-3-phosphate dehydrogenase [NAD(+)], cytoplasmic (GPD1)
2. CDP-DG(15:0/15:0) + Glycerol 3-phosphate => PGP(15:0/15:0) + Cytidine monophosphate; catalyst: CDP-diacylglycerol--glycerol-3-phosphate 3-phosphatidyltransferase, mitochondrial

## Proteins
Glycerol-3-phosphate dehydrogenase [NAD(+)], cytoplasmic (GPD1, P21695); 1-Acyl-sn-glycerol-3-phosphate acyltransferase epsilon (AGPAT5, Q9NUQ2); Phosphatidate cytidylyltransferase 2 (CDS2, O95674); CDP-diacylglycerol--glycerol-3-phosphate 3-phosphatidyltransferase, mitochondrial (PGS1, Q32NB8); Phosphatidylglycerophosphatase and protein-tyrosine phosphatase 1 (PTPMT1, Q8WUK0); Cardiolipin synthase (CRLS1, Q9UJA2); Glycerol-3-phosphate acyltransferase

## Genes in the diagram
GPAM

## Metabolites
CDP-DG(15:0/15:0); Coenzyme A; Cytidine monophosphate; Cytidine triphosphate; Dihydroxyacetone phosphate; Glycerol 3-phosphate; Hydrogen Ion; LysoPA(15:0/0:0); NAD; NADH; Oleoyl-CoA; PA(15:0/15:0); PG(16:0/16:0); PGP(15:0/15:0); Phosphate; Pyrophosphate; Tetradecanoyl-CoA ; Water

## References
PMID 16678169, PMID 21173190, PMID 22409430, PMID 18238778, PMID 24549054, PMID 7772607, PMID 14702039, PMID 17974005